AGORA2 Escherichia coli KTE112: Lysine metabolism
Organism: Escherichia coli KTE112
21 reactions and 24 genes.

reaction | equation | compartment | EC | gene rule | PMID
Lysine biosynthesis AAA pathway 2/AcetylCoA to Lysine | N2-Acetyl-L-aminoadipyl-delta-phosphate + Nicotinamide adenine dinucleotide phosphate - reduced -> N2-Acetyl-L-aminoadipate semialdehyde + Nicotinamide adenine dinucleotide phosphate + hydrogenphosphate | cytosol | - | WP_000799956.1 or WP_001625573.1 or WIC_RS06180 | -
N2-(D-1-carboxylethyl)-L-lysine:NADP+ oxidoreductase (L-lysine-forming) | Water + Lysopine + Nicotinamide adenine dinucleotide phosphate <-> proton + L-lysine + Nicotinamide adenine dinucleotide phosphate - reduced + Pyruvate | cytosol | - | WIC_RS22560 or WP_001295331.1 | -
Lysine 2,3-aminomutase (EC 5.4.3.2) | L-lysine <-> (3S)-3,6-Diaminohexanoate | cytosol | 5.4.3.2 | WIC_RS02315 | -
lysine decarboxylase | proton + L-lysine -> 1,5-Diaminopentane + Carbon dioxide | cytosol | 4.1.1.18 | (WP_001295380.1 or WP_001672274.1) or WIC_RS02485 or WIC_RS23585 | -
Cadaverine aminotranferase | 1,5-Diaminopentane + 2-Oxoglutarate -> L-glutamate + Water + proton + Piperideine | cytosol | - | - | -
5-aminopentanoate:2-oxoglutarate aminotransferase | 5-Aminopentanoate + 2-Oxoglutarate <-> L-glutamate + 5-Oxopentanoate | cytosol | 2.6.1.48 | - | -
succinyldiaminopimelate transaminase | 2-Oxoglutarate + N-Succinyl-LL-2,6-diaminoheptanedioate <-> L-glutamate + N-Succinyl-2-L-amino-6-oxoheptanedioate | cytosol | 2.6.1.17 | 1169376.3.3850_8.peg | -
glutarate-semialdehyde:NAD+ oxidoreductase | Water + Nicotinamide adenine dinucleotide + 5-Oxopentanoate <-> Glutarate + 2 proton + Nicotinamide adenine dinucleotide - reduced | cytosol | 1.2.1.20 | - | -
glutaryl-CoA synthetase | ATP + Coenzyme A + Glutarate -> ADP + glutaryl-CoA(5-) + hydrogenphosphate | cytosol | 6.2.1.6 | - | -
Piperideine dehydrogenase | 2 Water + Nicotinamide adenine dinucleotide + Piperideine -> 5-Aminopentanoate + proton + Nicotinamide adenine dinucleotide - reduced | cytosol | 1.5.1 | - | -
Lysine racemase | L-lysine <-> D-lysine | cytosol | - | WIC_RS03920 or WIC_RS11645 | -
D-2,6-Diaminohexanoic acid 5,6-aminomutase | D-lysine <-> 2,5-Diaminohexanoate | cytosol | - | WP_000045291.1 | -
4-hydroxy-tetrahydrodipicolinate synthase | L-Aspartate 4-semialdehyde + Pyruvate <-> 4-hydroxy-tetrahydrodipicolinate + Water + proton | cytosol | - | 1169376.3.2906.peg | -
4-hydroxy-tetrahydrodipicolinate reductase | 4-hydroxy-tetrahydrodipicolinate + proton + Nicotinamide adenine dinucleotide - reduced <-> Water + Nicotinamide adenine dinucleotide + 2,3,4,5-Tetrahydrodipicolinate | cytosol | - | 1169376.3.66.peg | -
tetrahydrodipicolinate succinylase | Water + Succinyl-CoA + 2,3,4,5-Tetrahydrodipicolinate -> Coenzyme A + N-Succinyl-2-L-amino-6-oxoheptanedioate | cytosol | 2.3.1.117 | 1169376.3.203.peg | -
N-acetyl-L,L-diaminopimelate deacetylase | Water + N6-Acetyl-LL-2,6-diaminoheptanedioate <-> LL-2,6-Diaminoheptanedioate + Acetate | cytosol | 3.5.1.47 | 1169376.3.4376_17.peg | -
diaminopimelate epimerase | LL-2,6-Diaminoheptanedioate <-> meso-2,6-Diaminoheptanedioate | cytosol | 5.1.1.7 | WIC_RS04110 or WP_001160654.1 | -
diaminopimelate decarboxylase | meso-2,6-Diaminoheptanedioate + proton -> Carbon dioxide + L-lysine | cytosol | 4.1.1.20 | 1169376.3.2595_21.peg or 1169376.3.4395_22.peg | -
HMR 6975 | S-Adenosyl-L-methionine + Peptidyl-L-lysine -> Protein N6-Methyl-L-Lysine + S-Adenosyl-L-homocysteine | cytosol | 2.1.1.43 | WIC_RS12150 | -
S-Adenosyl-L-Methionine:Cytochrome-C-L-Lysine N6-Methyltransferase | Protein N6-Methyl-L-Lysine + S-Adenosyl-L-methionine -> Protein N6,N6-dimethyl-L-lysine + S-Adenosyl-L-homocysteine | cytosol | 2.1.1.43 | WIC_RS12150 | -
succinyl-diaminopimelate desuccinylase | Water + N-Succinyl-LL-2,6-diaminoheptanedioate -> LL-2,6-Diaminoheptanedioate + Succinate | cytosol | 3.5.1.18 | 1169376.3.2899.peg | -